One subsystem of MYb535 (Mvgnu/glyclact), a genome-scale metabolic model of an organism or community that the file does not name: 15 reactions and 21 genes.
The model file names no subsystems; reactions are grouped by the subsystem or pathway that their identifiers have in BiGG, VMH, KEGG or MetaCyc, so a group may be only a fragment of its pathway.

1. 4-hydroxy-L-threonine aldolase
   4-Hydroxy-L-threonine ⇌ Glycolaldehyde + Glycine  (cytosol)
   Genes: OHGILKNJ_02881

2. Glycine hydroxymethyltransferase, reversible, EC 2.1.2.1
   L-Serine + 5,6,7,8-Tetrahydrofolate ⇌ Glycine + H2O + 5,10-Methylenetetrahydrofolate  (cytosol)
   Genes: OHGILKNJ_00526
   Rhea 15481, 15482; KEGG R00945; MetaNetX MNXR100142

3. Glycine C-acetyltransferase, EC 2.3.1.29, 2.3.1.37
   Acetyl-CoA + Glycine ⇌ L-2-Amino-3-oxobutanoate + CoA  (cytosol)
   Genes: OHGILKNJ_01350
   Rhea 20736, 20737; KEGG R00371; MetaNetX MNXR100313

4. (S)-alpha-hydroxyglutarate dehydrogenase, EC 1.1.1.272, 1.1.1.399
   (S)-2-Hydroxyglutarate + NAD+ ⇌ 2-Oxoglutarate + H+ + NADH  (cytosol)
   Genes: OHGILKNJ_02251
   MetaNetX MNXR95630

5. D-serine dehydrogenase
   NADP+ + D-Serine ⇌ 2-Aminomalonate semialdehyde + H+ + NADPH  (cytosol)
   Genes: OHGILKNJ_04279
   Rhea 30107, 30108; MetaNetX MNXR97797

6. L-serine dehydrogenase, EC 1.1.1.276
   NADP+ + L-Serine ⇌ 2-Aminomalonate semialdehyde + H+ + NADPH  (cytosol)
   Genes: OHGILKNJ_02801 or OHGILKNJ_04279
   Rhea 21596, 21597; KEGG R06126; MetaNetX MNXR101242

7. Glycerate kinase, EC 2.7.1.165, 2.7.1.31
   ATP + (R)-Glycerate → D-Glycerate 2-phosphate + ADP + H+  (cytosol)
   Genes: OHGILKNJ_01023
   Rhea 27377, 27378; KEGG R08572; MetaNetX MNXR100329

8. Phosphoglycerate dehydrogenase, EC 1.1.1.95
   3-Phospho-D-glycerate + NAD+ → 3-Phosphohydroxypyruvate + H+ + NADH  (cytosol)
   Genes: OHGILKNJ_02251 or OHGILKNJ_04682
   Rhea 12641, 12642; KEGG R01513; MetaNetX MNXR102527

9. Phosphoserine transaminase, EC 2.6.1.52
   3-Phosphohydroxypyruvate + L-Glutamate → 2-Oxoglutarate + O-Phospho-L-serine  (cytosol)
   Genes: OHGILKNJ_02906
   Rhea 14329, 14330; KEGG R04173; MetaNetX MNXR103225

10. Phosphoserine phosphatase (L-serine), EC 3.1.3.3
   H2O + O-Phospho-L-serine → Phosphate + L-Serine  (cytosol)
   Genes: OHGILKNJ_04690 or (OHGILKNJ_02848 and OHGILKNJ_03372)
   Rhea 21208, 21209; KEGG R00582; MetaNetX MNXR103260

11. L-serine deaminase, EC 4.3.1.15, 4.3.1.17, 4.3.1.19
   L-Serine → Ammonium + Pyruvate  (cytosol)
   Genes: OHGILKNJ_01073 or OHGILKNJ_02310 or OHGILKNJ_03953
   Rhea 19169, 19170; KEGG R00220, R00223; MetaNetX MNXR104339

12. Phospho-L-serine phosphatase (periplasmic), EC 3.1.3.3
   H2O + O-Phospho-L-serine → Phosphate + L-Serine  (periplasm)
   Genes: OHGILKNJ_04077
   Rhea 21208, 21209; KEGG R00582; MetaNetX MNXR103260

13. Sarcosine oxidase, EC 1.5.3.1
   H2O + O2 + Sarcosine → Formaldehyde + Glycine + Hydrogen peroxide  (cytosol)
   Genes: OHGILKNJ_03052 or OHGILKNJ_03270
   Rhea 13313, 13314; KEGG R00610; MetaNetX MNXR104272

14. D-serine deaminase, EC 4.3.1.18
   D-Serine → Ammonium + Pyruvate  (cytosol)
   Genes: OHGILKNJ_03771
   Rhea 13977, 13978; KEGG R00221; MetaNetX MNXR104338

15. L-threonine dehydrogenase, EC 1.1.1.103
   NAD+ + L-Threonine → L-2-Amino-3-oxobutanoate + H+ + NADH  (cytosol)
   Genes: OHGILKNJ_00578 or OHGILKNJ_01351
   Rhea 13161, 13162; KEGG R01465; MetaNetX MNXR103402

Genes: OHGILKNJ_02881, OHGILKNJ_02251, OHGILKNJ_04279, OHGILKNJ_00526, OHGILKNJ_01350, OHGILKNJ_01023, OHGILKNJ_02801, OHGILKNJ_04682, OHGILKNJ_02906, OHGILKNJ_04690, OHGILKNJ_02848, OHGILKNJ_03372, OHGILKNJ_04077, OHGILKNJ_03052, OHGILKNJ_03270, OHGILKNJ_03771, OHGILKNJ_01073, OHGILKNJ_02310, OHGILKNJ_03953, OHGILKNJ_00578, OHGILKNJ_01351

Subsystem: Glycine and Serine Metabolism